One subsystem of blankName (QuantitativeBiology/ai-hackathon-humangem), a genome-scale metabolic model of Homo sapiens: 50 reactions and 9 genes.

- 12,15,18,21-tetracosatetraenoyl-CoA + 11 CoA + 7 FAD + 11 H2O + 11 NAD+ => 12 acetyl-CoA + 7 FADH2 + 11 H+ + 11 NADH in the peroxisome. MAR03053, no gene assigned.
- (9Z,12Z,15Z,18Z,21Z)-tetracosapentaenoyl-CoA + 11 CoA + 6 FAD + 11 H2O + 11 NAD+ => 12 acetyl-CoA + 6 FADH2 + 11 H+ + 11 NADH in the peroxisome. MAR03054, no gene assigned.
- (9Z,12Z,15Z,18Z)-tetracosatetraenoyl-CoA + 11 CoA + 11 FAD + 11 H2O + 11 NAD+ => 12 acetyl-CoA + 11 FADH2 + 3 H+ + 11 NADH in the peroxisome. MAR03055, no gene assigned.
- FAD + hexacosanoyl-CoA => (2E)-hexacosenoyl-CoA + FADH2 in the peroxisome. MAR03057 (EC 1.3.3.6), encoded by ACOX3 or ACOX1. PMID 7876265, 17458872.
- (2E)-hexacosenoyl-CoA + H2O => 3-hydroxyhexacosanoyl-CoA in the peroxisome. MAR03058 (EC 4.2.1.17), encoded by HADHA and EHHADH and ECI1 and ECI2. PMID 16385454, 8902629, 9089413.
- 3-hydroxyhexacosanoyl-CoA + NAD+ => 3-oxohexacosanoyl-CoA + H+ + NADH in the peroxisome. MAR03059 (EC 1.1.1.35, 1.1.1.211), encoded by ACAA1 and EHHADH and HSD17B4. PMID 16385454, 8902629, 9089413.
- 3-oxohexacosanoyl-CoA + CoA => acetyl-CoA + tetracosanoyl-CoA in the peroxisome. MAR03060 (EC 2.3.1.16), encoded by ACAA1 and MYO5B. PMID 1679347.
- FAD + tetracosanoyl-CoA => (2E)-tetracosenoyl-CoA + FADH2 in the peroxisome. MAR03062 (EC 1.3.3.6), encoded by ACOX3 or ACOX1.
- (2E)-tetracosenoyl-CoA + H2O => 3-hydroxytetracosanoyl-CoA in the peroxisome. MAR03063 (EC 4.2.1.17), encoded by HADHA and EHHADH and ECI1 and ECI2.
- 3-hydroxytetracosanoyl-CoA + NAD+ => 3-oxotetracosanoyl-CoA + H+ + NADH in the peroxisome. MAR03064 (EC 1.1.1.35, 1.1.1.211), encoded by ACAA1 and EHHADH and HSD17B4.
- 3-oxotetracosanoyl-CoA + CoA => acetyl-CoA + docosanoyl-CoA in the peroxisome. MAR03065 (EC 2.3.1.16), encoded by ACAA1 and MYO5B.
- docosanoyl-CoA + FAD => (2E)-docosenoyl-CoA + FADH2 in the peroxisome. MAR03066 (EC 1.3.3.6), encoded by ACOX3 or ACOX1.
- (2E)-docosenoyl-CoA + H2O => 3-hydroxydocosanoyl-CoA in the peroxisome. MAR03067 (EC 4.2.1.17), encoded by HADHA and EHHADH and ECI1 and ECI2.
- 3-hydroxydocosanoyl-CoA + NAD+ => 3-oxodocosanoyl-CoA + H+ + NADH in the peroxisome. MAR03068 (EC 1.1.1.35, 1.1.1.211), encoded by ACAA1 and EHHADH and HSD17B4.
- 3-oxodocosanoyl-CoA + CoA => acetyl-CoA + eicosanoyl-CoA in the peroxisome. MAR03069 (EC 2.3.1.16), encoded by ACAA1 and MYO5B.
- eicosanoyl-CoA + FAD => (2E)-eicosenoyl-CoA + FADH2 in the peroxisome. MAR03070 (EC 1.3.3.6), encoded by ACOX3 or ACOX1.
- (2E)-eicosenoyl-CoA + H2O => 3-hydroxyeicosanoyl-CoA in the peroxisome. MAR03071 (EC 4.2.1.17), encoded by HADHA and EHHADH and ECI1 and ECI2.
- 3-hydroxyeicosanoyl-CoA + NAD+ => 3-oxoeicosanoyl-CoA + H+ + NADH in the peroxisome. MAR03072 (EC 1.1.1.35, 1.1.1.211), encoded by ACAA1 and EHHADH and HSD17B4.
- 3-oxoeicosanoyl-CoA + CoA => acetyl-CoA + stearoyl-CoA in the peroxisome. MAR03073 (EC 2.3.1.16), encoded by ACAA1 and MYO5B.
- FAD + stearoyl-CoA => (2E)-octadecenoyl-CoA + FADH2 in the peroxisome. MAR03074 (EC 1.3.3.6), encoded by ACOX3 or ACOX1.
- (2E)-octadecenoyl-CoA + H2O => 3-hydroxyoctadecanoyl-CoA in the peroxisome. MAR03075 (EC 4.2.1.17), encoded by HADHA and EHHADH and ECI1 and ECI2.
- 3-hydroxyoctadecanoyl-CoA + NAD+ => 3-oxooctadecanoyl-CoA + H+ + NADH in the peroxisome. MAR03076 (EC 1.1.1.35, 1.1.1.211), encoded by ACAA1 and EHHADH and HSD17B4.
- 3-oxooctadecanoyl-CoA + CoA => acetyl-CoA + palmitoyl-CoA in the peroxisome. MAR03077 (EC 2.3.1.16), encoded by ACAA1 and MYO5B.
- FAD + palmitoyl-CoA => (2E)-hexadecenoyl-CoA + FADH2 in the peroxisome. MAR03078 (EC 1.3.3.6), encoded by ACOX3 or ACOX1. PMID 17603022, 6240978, 7876265.
- (2E)-hexadecenoyl-CoA + H2O => (S)-3-hydroxyhexadecanoyl-CoA in the peroxisome. (S)-3-Hydroxyhexadecanoyl-CoA hydro-lyase (EC 4.2.1.17), encoded by HADHA and EHHADH and ECI1 and ECI2. PMID 8012501, 8188243.
- (S)-3-hydroxyhexadecanoyl-CoA + NAD+ => 3-oxopalmitoyl-CoA + H+ + NADH in the peroxisome. (S)-3-Hydroxyhexadecanoyl-CoA:NAD+ oxidoreductase (EC 1.1.1.35, 1.1.1.211), encoded by ACAA1 and EHHADH and HSD17B4. PMID 10231530, 10329704, 1550553, 1651711, 7150615, 8188243, 8687463, 9553139.
- 3-oxopalmitoyl-CoA + CoA => acetyl-CoA + myristoyl-CoA in the peroxisome. myristoyl-CoA:acetylCoA C-myristoyltransferase (EC 2.3.1.16), encoded by ACAA1 and MYO5B. PMID 10706581, 1121274, 1679347, 3194209, 6378901, 8241273.
- FAD + myristoyl-CoA => (2E)-tetradecenoyl-CoA + FADH2 in the peroxisome. MAR03082 (EC 1.3.3.6), encoded by ACOX3 or ACOX1. PMID 17603022, 6240978, 7876265.
- (2E)-tetradecenoyl-CoA + H2O => (S)-3-hydroxytetradecanoyl-CoA in the peroxisome. (S)-3-Hydroxytetradecanoyl-CoA hydro-lyase (EC 4.2.1.17), encoded by HADHA and EHHADH and ECI1 and ECI2. PMID 8012501, 8188243.
- (S)-3-hydroxytetradecanoyl-CoA + NAD+ => 3-oxotetradecanoyl-CoA + H+ + NADH in the peroxisome. (S)-3-Hydroxytetradecanoyl-CoA:NAD+ oxidoreductase (EC 1.1.1.35, 1.1.1.211), encoded by ACAA1 and EHHADH and HSD17B4. PMID 10231530, 10329704, 1550553, 1651711, 7150615, 8188243, 8687463, 9553139.
- 3-oxotetradecanoyl-CoA + CoA => acetyl-CoA + lauroyl-CoA in the peroxisome. Lauroyl-CoA:acetyl-CoA C-acyltransferase (EC 2.3.1.16), encoded by ACAA1 and MYO5B. PMID 1121274, 1679347, 3194209, 6378901, 8241273.
- FAD + lauroyl-CoA => (2E)-dodecenoyl-CoA + FADH2 in the peroxisome. MAR03086 (EC 1.3.3.6), encoded by ACOX3 or ACOX1. PMID 17603022, 6240978, 7876265.
- (2E)-dodecenoyl-CoA + H2O => (S)-3-hydroxydodecanoyl-CoA in the peroxisome. (S)-3-Hydroxydodecanoyl-CoA hydro-lyase (EC 4.2.1.17), encoded by HADHA and EHHADH and ECI1 and ECI2. PMID 8012501, 8188243.
- (S)-3-hydroxydodecanoyl-CoA + NAD+ => 3-oxododecanoyl-CoA + H+ + NADH in the peroxisome. (S)-3-hydroxydodecanoyl-CoA:NAD+ oxidoreductase (EC 1.1.1.35, 1.1.1.211), encoded by ACAA1 and EHHADH and HSD17B4. PMID 10231530, 10329704, 1550553, 1651711, 7150615, 8188243, 8687463, 9553139.
- 3-oxododecanoyl-CoA + CoA => acetyl-CoA + decanoyl-CoA in the peroxisome. Decanoyl-CoA:acetyl-CoA C-acyltransferase (EC 2.3.1.16), encoded by ACAA1 and MYO5B. PMID 1121274, 1679347, 3194209, 6378901, 8241273.
- decanoyl-CoA + FAD => (2E)-decenoyl-CoA + FADH2 in the peroxisome. MAR03090 (EC 1.3.3.6), encoded by ACOX3 or ACOX1. PMID 17603022, 6240978, 7876265.
- (2E)-decenoyl-CoA + H2O => (S)-hydroxydecanoyl-CoA in the peroxisome. (S)-Hydroxydecanoyl-CoA hydro-lyase (EC 4.2.1.17), encoded by HADHA and EHHADH and ECI1 and ECI2. PMID 8012501, 8188243.
- (S)-hydroxydecanoyl-CoA + NAD+ => 3-oxodecanoyl-CoA + H+ + NADH in the peroxisome. (S)-hydroxydecanoyl-CoA:NAD+ oxidoreductase (EC 1.1.1.35, 1.1.1.211), encoded by ACAA1 and EHHADH and HSD17B4. PMID 10231530, 10329704, 1550553, 1651711, 7150615, 8188243, 8687463, 9553139.
- 3-oxodecanoyl-CoA + CoA => acetyl-CoA + octanoyl-CoA in the peroxisome. Octanoyl-CoA:acetyl-CoA C-acyltransferase (EC 2.3.1.16), encoded by ACAA1 and MYO5B. PMID 1121274, 1679347, 3194209, 6378901, 8241273.
- FAD + octanoyl-CoA => (2E)-octenoyl-CoA + FADH2 in the peroxisome. MAR03094 (EC 1.3.3.6), encoded by ACOX3 or ACOX1. PMID 13295225, 3597357.
- (2E)-octenoyl-CoA + H2O => (S)-hydroxyoctanoyl-CoA in the peroxisome. (S)-Hydroxyoctanoyl-CoA hydro-lyase (EC 4.2.1.17), encoded by HADHA and EHHADH and ECI1 and ECI2. PMID 8012501, 8188243, 13295248.
- (S)-hydroxyoctanoyl-CoA + NAD+ => 3-oxooctanoyl-CoA + H+ + NADH in the peroxisome. (S)-hydroxyoctanoyl-CoA:NAD+ oxidoreductase (EC 1.1.1.35, 1.1.1.211), encoded by ACAA1 and EHHADH and HSD17B4. PMID 10231530, 10329704, 1550553, 1651711, 7150615, 8188243, 8687463, 9553139, 8687463.
- 3-oxooctanoyl-CoA + CoA => acetyl-CoA + hexanoyl-CoA in the peroxisome. Hexanoyl-CoA:acetyl-CoA C-acyltransferase (EC 2.3.1.16), encoded by ACAA1 and MYO5B. PMID 1121274, 1679347, 3194209, 6378901, 8241273, 1550553.
- FAD + hexanoyl-CoA => (2E)-hexenoyl-CoA + FADH2 in the peroxisome. MAR03098 (EC 1.3.3.6), encoded by ACOX3 or ACOX1. PMID 13295225, 3597357.
- (2E)-hexenoyl-CoA + H2O => (S)-hydroxyhexanoyl-CoA in the peroxisome. (S)-Hydroxyhexanoyl-CoA hydro-lyase (EC 4.2.1.17), encoded by HADHA and EHHADH and ECI1 and ECI2. PMID 8012501, 8188243, 13295248.
- (S)-hydroxyhexanoyl-CoA + NAD+ => 3-oxohexanoyl-CoA + H+ + NADH in the peroxisome. (S)-hydroxyhexanoyl-CoA:NAD+ oxidoreductase (EC 1.1.1.35, 1.1.1.211), encoded by ACAA1 and EHHADH and HSD17B4. PMID 10231530, 10329704, 1550553, 1651711, 7150615, 8188243, 8687463, 9553139, 8687463.
- 3-oxohexanoyl-CoA + CoA => acetyl-CoA + butyryl-CoA in the peroxisome. butanoyl-CoA:acetyl-CoA C-butanoyltransferase (EC 2.3.1.16), encoded by ACAA1 and MYO5B. PMID 10806397, 1121274, 1679347, 1735445, 1979337, 2048733, 3194209, 6378901, 8241273, 1550553.
- butyryl-CoA + FAD => crotonyl-CoA + FADH2 in the peroxisome. MAR03102 (EC 1.3.3.6), encoded by ACOX3 or ACOX1. PMID 13295225, 3597357.
- crotonyl-CoA + H2O => (S)-3-hydroxybutyryl-CoA in the peroxisome. (S)-3-hydroxybutanoyl-CoA hydro-lyase (EC 4.2.1.17), encoded by HADHA and EHHADH and ECI1 and ECI2. PMID 1735445, 8012501, 8188243, 13295248.
- (S)-3-hydroxybutyryl-CoA + NAD+ => acetoacetyl-CoA + H+ + NADH in the peroxisome. (S)-3-Hydroxybutanoyl-CoA:NAD+ oxidoreductase (EC 1.1.1.35, 1.1.1.211), encoded by ACAA1 and EHHADH and HSD17B4. PMID 10231530, 10329704, 1651711, 1735445, 6773478, 7150615, 8188243, 8687463, 9553139, 8687463, 10231530.

Genes: ACOX3, ACOX1, HADHA, EHHADH, ECI1, ECI2, ACAA1, HSD17B4, MYO5B

Subsystem: Beta oxidation of even-chain fatty acids (peroxisomal)